Butirosin and neomycin biosynthesis in Raoultella ornithinolytica B6
Subsystem of Path2Models BMID000000142584, a genome-scale metabolic model of Raoultella ornithinolytica B6. It holds 3 reactions and 3 genes.
The model assigns no subsystems; reactions are grouped by the KEGG pathway of their KEGG reaction, so a group may be only a fragment of its pathway. Arrows are two-way because the pipeline did not curate directions.

1. ATP:D-glucose 6-phosphotransferase (MNXR2720_i), EC 2.7.1.1, 2.7.1.2
   H(+) + beta-D-glucose 6-phosphate(2-) + ADP <=> ATP + D-glucopyranose  (intracellular)
   Genes: RORB6_00770
   KEGG R00299

2. FMNH2:NADP+ oxidoreductase (MNXR55424_i), EC 1.5.1.-, 1.5.1.29, 1.5.1.38, 1.5.1.39
   2 H(+) + flavin mononucleotide + NADPH <=> FMNH2 + NADP(+)  (intracellular)
   Genes: RORB6_09965 or RORB6_17690
   KEGG R05706

3. FMNH2:NAD+ oxidoreductase (MNXR55427_i), EC 1.5.1.-, 1.5.1.29, 1.5.1.39, 1.5.1.41, 1.5.1.42
   2 H(+) + NADH(2-) + flavin mononucleotide <=> FMNH2 + NAD(+)  (intracellular)
   Genes: RORB6_17690 or RORB6_09965
   KEGG R05705

Genes: RORB6_00770, RORB6_09965, RORB6_17690